One subsystem of Path2Models BMID000000140621, a genome-scale metabolic model of Azorhizobium caulinodans (strain ATCC 43989 / DSM 5975 / ORS 571): 5 reactions and 4 genes.
The model assigns no subsystems; reactions are grouped by the KEGG pathway of their KEGG reaction, so a group may be only a fragment of its pathway. Arrows are two-way because the pipeline did not curate directions.

reaction | equation | compartment | EC | gene rule | PMID
3-methylcrotonyl-CoA:acetyl-CoA C-acyltransferase | CoA + 5-methyl-3-oxo-4-hexenoyl-CoA <-> acetyl-CoA(4-) + 3-methylbut-2-enoyl-CoA | intracellular | 2.3.1.16 | AZC_2972 | -
7-methyl-3-oxo-6-octenoyl-CoA:acetyl-CoA C-acyltransferase | CoA + 7-methyl-3-oxooct-6-enoyl-CoA OK <-> acetyl-CoA(4-) + 5-methylhex-4-enoyl-CoA | intracellular | 2.3.1.-, 2.3.1.16 | AZC_2972 | -
3-hydroxy-5-methylhex-4-enoyl-CoA hydro-lyase | H2O + (2E)-5-methylhexa-2,4-dienoyl-CoA <-> 3-hydroxy-5-methylhex-4-enoyl-CoA | intracellular | 4.2.1.-, 4.2.1.17 | AZC_0802 or AZC_1544 | -
3-hydroxy-3-(4-methylpent-3-en-1-yl)glutaryl-CoA acetate-lyase (7-methyl-3-oxooct-6-enoyl-CoA-forming) | 4 H(+) + acetate + 7-methyl-3-oxooct-6-enoyl-CoA OK <-> 4 H(+) + 3-hydroxy-3-(4-methylpent-3-en-1-yl)glutaryl-CoA(5-) | intracellular | 4.1.3.26, 4.1.3.4 | AZC_1996 | -
R08099 | geranial <-> neral | intracellular | - | - | -

Genes: AZC_2972, AZC_0802, AZC_1544, AZC_1996

Subsystem: Geraniol degradation